Path2Models BMID000000141504: Phenylalanine metabolism
Organism: Francisella tularensis subsp. holarctica (strain OSU18)
6 reactions and 4 genes.
The model assigns no subsystems; reactions are grouped by the KEGG pathway of their KEGG reaction, so a group may be only a fragment of its pathway. Arrows are two-way because the pipeline did not curate directions.

1. L-Phenylalanine:2-oxoglutarate aminotransferase (MNXR32168_i), EC 2.6.1.1, 2.6.1.24, 2.6.1.42, 2.6.1.5, 2.6.1.57, 2.6.1.58, 2.6.1.60, 2.6.1.7, 2.6.1.9
   2-oxoglutarate + L-phenylalanine ⇌ keto-phenylpyruvate + L-glutamate  (intracellular)
   Genes: FTH_0378 or FTH_0783

2. L-phenylalanine:NAD+ oxidoreductase (deaminating) (MNXR7121_i), EC 1.4.1.20, 1.4.1.9
   H2O + NAD(+) + L-phenylalanine ⇌ H(+) + NADH(2-) + NH4(+) + keto-phenylpyruvate  (intracellular)
   Genes: FTH_0378 or FTH_0783

3. L-Phenylalanine:oxygen oxidoreductase (deaminating) (MNXR10200_i), EC 1.4.3.2
   H2O + dioxygen + L-phenylalanine ⇌ NH4(+) + keto-phenylpyruvate + hydrogen peroxide  (intracellular)
   Genes: FTH_0378 or FTH_0783

4. L-phenylalanine:pyruvate aminotransferase (MNXR8072_i), EC 2.6.1.58
   pyruvate + L-phenylalanine ⇌ keto-phenylpyruvate + L-alanine zwitterion  (intracellular)
   Genes: FTH_0378 or FTH_0783

5. L-Phenylalanine:oxygen 2-oxidoreductase (decarboxylating) (MNXR59176_i), EC 1.11.1.21, 1.11.1.7
   dioxygen + L-phenylalanine ⇌ CO(2) + 2-phenylacetamide  (intracellular)
   Genes: FTH_1458

6. Succinyl-CoA:acetyl-CoA C-acyltransferase (MNXR209_i), EC 2.3.1.-, 2.3.1.16, 2.3.1.174
   CoA + 3-oxoadipyl-CoA(5-) ⇌ acetyl-CoA(4-) + succinyl-CoA(5-)  (intracellular)
   Genes: FTH_0583